Atrazine degradation in Rhodopseudomonas palustris (strain DX-1)
Subsystem of Path2Models BMID000000141678, a genome-scale metabolic model of Rhodopseudomonas palustris (strain DX-1). It holds 2 reactions and 9 genes.
The model assigns no subsystems; reactions are grouped by the KEGG pathway of their KEGG reaction, so a group may be only a fragment of its pathway. Arrows are two-way because the pipeline did not curate directions.

1. Urea amidohydrolase (MNXR5297_i), EC 3.5.1.5
   2 H(+) + urea + H2O ⇌ CO(2) + 2 NH4(+)  (intracellular)
   Genes: Rpdx1_1687 or Rpdx1_1688 or Rpdx1_1689 or MetaCyc_GHQR_1702_MONOMER or MetaCyc_GHQR_1703_MONOMER or MetaCyc_GHQR_1704_MONOMER

2. urea-1-carboxylate amidohydrolase (MNXR681_i), EC 3.5.1.54
   3 H(+) + urea-1-carboxylate + H2O ⇌ 2 CO(2) + 2 NH4(+)  (intracellular)
   Genes: Rpdx1_4056 or MetaCyc_GHQR_2859_MONOMER or MetaCyc_GHQR_4104_MONOMER